SRR9220806.asm1 (Gibbons-Lab/2021_microbiome_course_data): Histidine metabolism
Organism: an organism or community that the file does not name
13 reactions and 11 genes.
The model file names no subsystems; reactions are grouped by the subsystem or pathway that their identifiers have in BiGG, VMH, KEGG or MetaCyc, so a group may be only a fragment of its pathway.

1. Phosphoribosylpyrophosphate synthetase, EC 2.7.6.1
   ATP + Alpha-D-Ribose 5-phosphate <-> AMP + H+ + 5-Phospho-alpha-D-ribose 1-diphosphate  (cytosol)
   Genes: k141_17_3 or k141_18_118

2. ATP phosphoribosyltransferase, EC 2.4.2.17
   ATP + 5-Phospho-alpha-D-ribose 1-diphosphate -> Diphosphate + 1-(5-Phosphoribosyl)-ATP  (cytosol)
   Genes: k141_18_137

3. Phosphoribosyl-ATP pyrophosphatase, EC 3.6.1.31
   H2O + 1-(5-Phosphoribosyl)-ATP -> H+ + Diphosphate + 1-(5-Phosphoribosyl)-AMP  (cytosol)
   Genes: k141_16_115 or k141_18_130 or k141_18_136

4. Phosphoribosyl-AMP cyclohydrolase, EC 3.5.4.19
   H2O + 1-(5-Phosphoribosyl)-AMP -> 1-(5-Phosphoribosyl)-5-[(5-phosphoribosylamino)methylideneamino]imidazole-4-carboxamide  (cytosol)
   Genes: k141_16_115 or k141_18_130

5. 1-(5-phosphoribosyl)-5-[(5-phosphoribosylamino)methylideneamino)imidazole-4-carboxamide isomerase, EC 5.3.1.16
   1-(5-Phosphoribosyl)-5-[(5-phosphoribosylamino)methylideneamino]imidazole-4-carboxamide <-> 5-[(5-phospho-1-deoxyribulos-1-ylamino)methylideneamino]-1-(5-phosphoribosyl)imidazole-4-carboxamide  (cytosol)
   Genes: k141_16_110 or k141_18_129

6. Imidazole-glycerol-3-phosphate synthase, EC 2.4.2.-, 4.1.3.-
   L-Glutamine + 5-[(5-phospho-1-deoxyribulos-1-ylamino)methylideneamino]-1-(5-phosphoribosyl)imidazole-4-carboxamide -> 5-Amino-1-(5-Phospho-D-ribosyl)imidazole-4-carboxamide + D-erythro-1-(Imidazol-4-yl)glycerol 3-phosphate + L-Glutamate + H+  (cytosol)
   Genes: k141_18_129 or (k141_16_111 and k141_18_129)

7. Imidazoleglycerol-phosphate dehydratase, EC 4.2.1.19
   D-erythro-1-(Imidazol-4-yl)glycerol 3-phosphate -> H2O + 3-(Imidazol-4-yl)-2-oxopropyl phosphate  (cytosol)
   Genes: k141_16_113

8. Histidinol-phosphate transaminase, EC 2.6.1.9
   L-Glutamate + 3-(Imidazol-4-yl)-2-oxopropyl phosphate -> 2-Oxoglutarate + L-Histidinol phosphate  (cytosol)
   Genes: k141_16_114

9. Histidinol-phosphatase, EC 3.1.3.15
   H2O + L-Histidinol phosphate -> L-Histidinol + Phosphate  (cytosol)
   Genes: k141_16_113

10. Histidinol dehydrogenase, cytosol, EC 1.1.1.23
   H2O + L-Histidinol + 2 Nicotinamide adenine dinucleotide -> 3 H+ + L-Histidine + 2 Nicotinamide adenine dinucleotide - reduced  (cytosol)
   Genes: k141_16_115

11. Histidinol dehydrogenase, EC 1.1.1.23
   H2O + L-Histidinol + 2 Nicotinamide adenine dinucleotide -> 3 H+ + L-Histidine + 2 Nicotinamide adenine dinucleotide - reduced  (cytosol)
   Genes: k141_16_115

12. Histidinol dehydrogenase step (Histidinal forming)
   L-Histidinol + Nicotinamide adenine dinucleotide <-> H+ + L-histidinal + Nicotinamide adenine dinucleotide - reduced  (cytosol)
   Genes: k141_16_115

13. Histidinol dehydrogenase (histidine forming)
   H2O + L-histidinal + Nicotinamide adenine dinucleotide -> 2 H+ + L-Histidine + Nicotinamide adenine dinucleotide - reduced  (cytosol)
   Genes: k141_16_115